# Metabolic pathways - Neoasaia chiangmaiensis (part 1 of 6)
KEGG pathway nch01100
Organism: Neoasaia chiangmaiensis (Prokaryotes > Bacteria > Alphaproteobacteria > Neoasaia)
Derived from the reference map by orthology, which does not show that the pathway is active here.
Class: Pathway map

Fatty acid biosynthesis, elongation (module M00083, complete in this genome)
1) Acetyl-[acyl-carrier protein] + Malonyl-[acyl-carrier protein] <=> Acetoacetyl-[acp]. Acetyl-[acyl-carrier protein] + Malonyl-[acyl-carrier protein] <=> Acetoacetyl-[acp] + CO2 + Acyl-carrier protein (R04355, EC 2.3.1.179, 2.3.1.41). Catalysed by 3-oxoacyl-[acyl-carrier-protein] synthase I: A0U93_00960; 3-oxoacyl-[acyl-carrier-protein] synthase II: A0U93_13735.
2) Acetoacetyl-[acp] <=> (3R)-3-Hydroxybutanoyl-[acyl-carrier protein]. (3R)-3-Hydroxybutanoyl-[acyl-carrier protein] + NADP+ <=> Acetoacetyl-[acp] + NADPH + H+ (R04533, EC 1.1.1.100). Catalysed by 3-oxoacyl-[acyl-carrier protein] reductase: A0U93_00275, fabG (A0U93_00975), A0U93_03565, A0U93_03975, A0U93_09380, A0U93_09555, A0U93_13725.
3) (3R)-3-Hydroxybutanoyl-[acyl-carrier protein] <=> But-2-enoyl-[acyl-carrier protein]. (3R)-3-Hydroxybutanoyl-[acyl-carrier protein] <=> But-2-enoyl-[acyl-carrier protein] + H2O (R04428, EC 4.2.1.59). Catalysed by 3-hydroxyacyl-[acyl-carrier-protein] dehydratase: A0U93_10855.
4) But-2-enoyl-[acyl-carrier protein] <=> Butyryl-[acp]. Butyryl-[acp] + NAD+ <=> But-2-enoyl-[acyl-carrier protein] + NADH + H+ (R04429, EC 1.3.1.9). Catalysed by enoyl-[acyl-carrier protein] reductase I: A0U93_04145; enoyl-[acyl-carrier protein] reductase II: A0U93_02685. Alternatively: Butyryl-[acp] + NADP+ <=> But-2-enoyl-[acyl-carrier protein] + NADPH + H+ (R04430, EC 1.3.1.10). Catalysed by enoyl-[acyl-carrier protein] reductase I: A0U93_04145.
5) Butyryl-[acp] + Malonyl-[acyl-carrier protein] <=> 3-Oxohexanoyl-[acp]. Butyryl-[acp] + Malonyl-[acyl-carrier protein] <=> 3-Oxohexanoyl-[acp] + CO2 + Acyl-carrier protein (R04952, EC 2.3.1.179, 2.3.1.41). Catalysed by 3-oxoacyl-[acyl-carrier-protein] synthase I: A0U93_00960; 3-oxoacyl-[acyl-carrier-protein] synthase II: A0U93_13735.
6) 3-Oxohexanoyl-[acp] <=> (3R)-3-Hydroxyhexanoyl-[acyl-carrier protein]. (3R)-3-Hydroxyhexanoyl-[acyl-carrier protein] + NADP+ <=> 3-Oxohexanoyl-[acp] + NADPH + H+ (R04953, EC 1.1.1.100). Catalysed by 3-oxoacyl-[acyl-carrier protein] reductase: A0U93_00275, fabG, A0U93_03565, A0U93_03975, A0U93_09380, A0U93_09555, A0U93_13725.
7) (3R)-3-Hydroxyhexanoyl-[acyl-carrier protein] <=> trans-Hex-2-enoyl-[acp]. (3R)-3-Hydroxyhexanoyl-[acyl-carrier protein] <=> trans-Hex-2-enoyl-[acp] + H2O (R04954, EC 4.2.1.59). Catalysed by 3-hydroxyacyl-[acyl-carrier-protein] dehydratase: A0U93_10855.
8) trans-Hex-2-enoyl-[acp] <=> Hexanoyl-[acp]. Hexanoyl-[acp] + NAD+ <=> trans-Hex-2-enoyl-[acp] + NADH + H+ (R04955, EC 1.3.1.9). Catalysed by enoyl-[acyl-carrier protein] reductase I: A0U93_04145; enoyl-[acyl-carrier protein] reductase II: A0U93_02685. Alternatively: Hexanoyl-[acp] + NADP+ <=> trans-Hex-2-enoyl-[acp] + NADPH + H+ (R04956, EC 1.3.1.10). Catalysed by enoyl-[acyl-carrier protein] reductase I: A0U93_04145.
9) Hexanoyl-[acp] + Malonyl-[acyl-carrier protein] <=> 3-Oxooctanoyl-[acp]. Hexanoyl-[acp] + Malonyl-[acyl-carrier protein] <=> 3-Oxooctanoyl-[acp] + CO2 + Acyl-carrier protein (R04957, EC 2.3.1.179, 2.3.1.41). Catalysed by 3-oxoacyl-[acyl-carrier-protein] synthase I: A0U93_00960; 3-oxoacyl-[acyl-carrier-protein] synthase II: A0U93_13735.
10) 3-Oxooctanoyl-[acp] <=> (3R)-3-Hydroxyoctanoyl-[acyl-carrier protein]. (3R)-3-Hydroxyoctanoyl-[acyl-carrier protein] + NADP+ <=> 3-Oxooctanoyl-[acp] + NADPH + H+ (R04536, EC 1.1.1.100). Catalysed by 3-oxoacyl-[acyl-carrier protein] reductase: A0U93_00275, fabG, A0U93_03565, A0U93_03975, A0U93_09380, A0U93_09555, A0U93_13725.
11) (3R)-3-Hydroxyoctanoyl-[acyl-carrier protein] <=> trans-Oct-2-enoyl-[acp]. (3R)-3-Hydroxyoctanoyl-[acyl-carrier protein] <=> trans-Oct-2-enoyl-[acp] + H2O (R04537, EC 4.2.1.59). Catalysed by 3-hydroxyacyl-[acyl-carrier-protein] dehydratase: A0U93_10855.
12) trans-Oct-2-enoyl-[acp] <=> Octanoyl-[acp]. Octanoyl-[acp] + NAD+ <=> trans-Oct-2-enoyl-[acp] + NADH + H+ (R04958, EC 1.3.1.9). Catalysed by enoyl-[acyl-carrier protein] reductase I: A0U93_04145; enoyl-[acyl-carrier protein] reductase II: A0U93_02685. Alternatively: Octanoyl-[acp] + NADP+ <=> trans-Oct-2-enoyl-[acp] + NADPH + H+ (R04959, EC 1.3.1.10). Catalysed by enoyl-[acyl-carrier protein] reductase I: A0U93_04145.
13) Octanoyl-[acp] + Malonyl-[acyl-carrier protein] <=> 3-Oxodecanoyl-[acp]. Octanoyl-[acp] + Malonyl-[acyl-carrier protein] <=> 3-Oxodecanoyl-[acp] + CO2 + Acyl-carrier protein (R04960, EC 2.3.1.179, 2.3.1.41). Catalysed by 3-oxoacyl-[acyl-carrier-protein] synthase I: A0U93_00960; 3-oxoacyl-[acyl-carrier-protein] synthase II: A0U93_13735.
14) 3-Oxodecanoyl-[acp] <=> (3R)-3-Hydroxydecanoyl-[acyl-carrier protein]. (3R)-3-Hydroxydecanoyl-[acyl-carrier protein] + NADP+ <=> 3-Oxodecanoyl-[acp] + NADPH (R04534, EC 1.1.1.100). Catalysed by 3-oxoacyl-[acyl-carrier protein] reductase: A0U93_00275, fabG, A0U93_03565, A0U93_03975, A0U93_09380, A0U93_09555, A0U93_13725.
15) (3R)-3-Hydroxydecanoyl-[acyl-carrier protein] <=> trans-Dec-2-enoyl-[acp]. (3R)-3-Hydroxydecanoyl-[acyl-carrier protein] <=> trans-Dec-2-enoyl-[acp] + H2O (R04535, EC 4.2.1.59). Catalysed by 3-hydroxyacyl-[acyl-carrier-protein] dehydratase: A0U93_10855.
16) trans-Dec-2-enoyl-[acp] <=> Decanoyl-[acp]. Decanoyl-[acp] + NAD+ <=> trans-Dec-2-enoyl-[acp] + NADH + H+ (R04961, EC 1.3.1.9). Catalysed by enoyl-[acyl-carrier protein] reductase I: A0U93_04145; enoyl-[acyl-carrier protein] reductase II: A0U93_02685. Alternatively: Decanoyl-[acp] + NADP+ <=> trans-Dec-2-enoyl-[acp] + NADPH + H+ (R04962, EC 1.3.1.10). Catalysed by enoyl-[acyl-carrier protein] reductase I: A0U93_04145.
17) Decanoyl-[acp] + Malonyl-[acyl-carrier protein] <=> 3-Oxododecanoyl-[acp]. Decanoyl-[acp] + Malonyl-[acyl-carrier protein] <=> 3-Oxododecanoyl-[acp] + CO2 + Acyl-carrier protein (R04963, EC 2.3.1.179, 2.3.1.41). Catalysed by 3-oxoacyl-[acyl-carrier-protein] synthase I: A0U93_00960; 3-oxoacyl-[acyl-carrier-protein] synthase II: A0U93_13735.
18) 3-Oxododecanoyl-[acp] <=> (3R)-3-Hydroxydodecanoyl-[acyl-carrier protein]. (3R)-3-Hydroxydodecanoyl-[acyl-carrier protein] + NADP+ <=> 3-Oxododecanoyl-[acp] + NADPH + H+ (R04964, EC 1.1.1.100). Catalysed by 3-oxoacyl-[acyl-carrier protein] reductase: A0U93_00275, fabG, A0U93_03565, A0U93_03975, A0U93_09380, A0U93_09555, A0U93_13725.
19) (3R)-3-Hydroxydodecanoyl-[acyl-carrier protein] <=> trans-Dodec-2-enoyl-[acp]. (3R)-3-Hydroxydodecanoyl-[acyl-carrier protein] <=> trans-Dodec-2-enoyl-[acp] + H2O (R04965, EC 4.2.1.59). Catalysed by 3-hydroxyacyl-[acyl-carrier-protein] dehydratase: A0U93_10855.
20) trans-Dodec-2-enoyl-[acp] <=> Dodecanoyl-[acyl-carrier protein]. Dodecanoyl-[acyl-carrier protein] + NAD+ <=> trans-Dodec-2-enoyl-[acp] + NADH + H+ (R04724, EC 1.3.1.9). Catalysed by enoyl-[acyl-carrier protein] reductase I: A0U93_04145; enoyl-[acyl-carrier protein] reductase II: A0U93_02685. Alternatively: Dodecanoyl-[acyl-carrier protein] + NADP+ <=> trans-Dodec-2-enoyl-[acp] + NADPH + H+ (R04725, EC 1.3.1.10). Catalysed by enoyl-[acyl-carrier protein] reductase I: A0U93_04145.
21) Dodecanoyl-[acyl-carrier protein] + Malonyl-[acyl-carrier protein] <=> 3-Oxotetradecanoyl-[acp]. Dodecanoyl-[acyl-carrier protein] + Malonyl-[acyl-carrier protein] <=> 3-Oxotetradecanoyl-[acp] + CO2 + Acyl-carrier protein (R04726, EC 2.3.1.179, 2.3.1.41). Catalysed by 3-oxoacyl-[acyl-carrier-protein] synthase I: A0U93_00960; 3-oxoacyl-[acyl-carrier-protein] synthase II: A0U93_13735.
22) 3-Oxotetradecanoyl-[acp] <=> (3R)-3-Hydroxytetradecanoyl-[acyl-carrier protein]. (3R)-3-Hydroxytetradecanoyl-[acyl-carrier protein] + NADP+ <=> 3-Oxotetradecanoyl-[acp] + NADPH + H+ (R04566, EC 1.1.1.100). Catalysed by 3-oxoacyl-[acyl-carrier protein] reductase: A0U93_00275, fabG, A0U93_03565, A0U93_03975, A0U93_09380, A0U93_09555, A0U93_13725.
23) (3R)-3-Hydroxytetradecanoyl-[acyl-carrier protein] <=> trans-Tetradec-2-enoyl-[acp]. (3R)-3-Hydroxytetradecanoyl-[acyl-carrier protein] <=> trans-Tetradec-2-enoyl-[acp] + H2O (R04568, EC 4.2.1.59). Catalysed by 3-hydroxyacyl-[acyl-carrier-protein] dehydratase: A0U93_10855.
24) trans-Tetradec-2-enoyl-[acp] <=> Tetradecanoyl-[acp]. Tetradecanoyl-[acp] + NAD+ <=> trans-Tetradec-2-enoyl-[acp] + NADH + H+ (R04966, EC 1.3.1.9). Catalysed by enoyl-[acyl-carrier protein] reductase I: A0U93_04145; enoyl-[acyl-carrier protein] reductase II: A0U93_02685. Alternatively: Tetradecanoyl-[acp] + NADP+ <=> trans-Tetradec-2-enoyl-[acp] + NADPH + H+ (R04967, EC 1.3.1.10). Catalysed by enoyl-[acyl-carrier protein] reductase I: A0U93_04145.
25) Tetradecanoyl-[acp] + Malonyl-[acyl-carrier protein] <=> 3-Oxohexadecanoyl-[acp]. Tetradecanoyl-[acp] + Malonyl-[acyl-carrier protein] <=> 3-Oxohexadecanoyl-[acp] + CO2 + Acyl-carrier protein (R04968, EC 2.3.1.179, 2.3.1.41). Catalysed by 3-oxoacyl-[acyl-carrier-protein] synthase I: A0U93_00960; 3-oxoacyl-[acyl-carrier-protein] synthase II: A0U93_13735.
26) 3-Oxohexadecanoyl-[acp] <=> (3R)-3-Hydroxypalmitoyl-[acyl-carrier protein]. (3R)-3-Hydroxypalmitoyl-[acyl-carrier protein] + NADP+ <=> 3-Oxohexadecanoyl-[acp] + NADPH + H+ (R04543, EC 1.1.1.100). Catalysed by 3-oxoacyl-[acyl-carrier protein] reductase: A0U93_00275, fabG, A0U93_03565, A0U93_03975, A0U93_09380, A0U93_09555, A0U93_13725.
27) (3R)-3-Hydroxypalmitoyl-[acyl-carrier protein] <=> trans-Hexadec-2-enoyl-[acp]. (3R)-3-Hydroxypalmitoyl-[acyl-carrier protein] <=> trans-Hexadec-2-enoyl-[acp] + H2O (R04544, EC 4.2.1.59). Catalysed by 3-hydroxyacyl-[acyl-carrier-protein] dehydratase: A0U93_10855.
28) trans-Hexadec-2-enoyl-[acp] <=> Hexadecanoyl-[acp]. Hexadecanoyl-[acp] + NAD+ <=> trans-Hexadec-2-enoyl-[acp] + NADH + H+ (R04969, EC 1.3.1.9). Catalysed by enoyl-[acyl-carrier protein] reductase I: A0U93_04145; enoyl-[acyl-carrier protein] reductase II: A0U93_02685. Alternatively: Hexadecanoyl-[acp] + NADP+ <=> trans-Hexadec-2-enoyl-[acp] + NADPH + H+ (R04970, EC 1.3.1.10). Catalysed by enoyl-[acyl-carrier protein] reductase I: A0U93_04145.

Pentose phosphate pathway (Pentose phosphate cycle) (module M00004, complete in this genome)
1) beta-D-Glucose 6-phosphate <=> D-Glucono-1,5-lactone 6-phosphate. beta-D-Glucose 6-phosphate + NADP+ <=> D-Glucono-1,5-lactone 6-phosphate + NADPH + H+ (R02736, EC 1.1.1.363, 1.1.1.49). Catalysed by glucose-6-phosphate 1-dehydrogenase: A0U93_01360, A0U93_04830, A0U93_12835. Alternatively: beta-D-Glucose 6-phosphate + NAD+ <=> D-Glucono-1,5-lactone 6-phosphate + NADH + H+ (R10907, EC 1.1.1.363). Catalysed by glucose-6-phosphate 1-dehydrogenase: A0U93_01360, A0U93_04830, A0U93_12835.
2) D-Glucono-1,5-lactone 6-phosphate <=> 6-Phospho-D-gluconate. D-Glucono-1,5-lactone 6-phosphate + H2O <=> 6-Phospho-D-gluconate (R02035, EC 3.1.1.31). Catalysed by 6-phosphogluconolactonase: A0U93_04820; 6-phosphogluconolactonase: A0U93_02670.
3) 6-Phospho-D-gluconate <=> D-Ribulose 5-phosphate. 6-Phospho-D-gluconate + NADP+ <=> D-Ribulose 5-phosphate + CO2 + NADPH + H+ (R01528, EC 1.1.1.44). Catalysed by 6-phosphogluconate dehydrogenase: A0U93_04835. Alternatively: 6-Phospho-D-gluconate + NAD+ <=> D-Ribulose 5-phosphate + CO2 + NADH + H+ (R10221, EC 1.1.1.343). Catalysed by 6-phosphogluconate dehydrogenase: A0U93_04835.
4) D-Ribulose 5-phosphate <=> D-Xylulose 5-phosphate (R01529, EC 5.1.3.1). Catalysed by ribulose-phosphate 3-epimerase: A0U93_14835.
5) From the product of step 3: D-Ribulose 5-phosphate <=> D-Ribose 5-phosphate. D-Ribose 5-phosphate <=> D-Ribulose 5-phosphate (R01056, EC 5.3.1.6). Catalysed by ribose 5-phosphate isomerase A: A0U93_04815.
6) D-Ribose 5-phosphate + D-Xylulose 5-phosphate <=> Sedoheptulose 7-phosphate + D-Glyceraldehyde 3-phosphate. Sedoheptulose 7-phosphate + D-Glyceraldehyde 3-phosphate <=> D-Ribose 5-phosphate + D-Xylulose 5-phosphate (R01641, EC 2.2.1.1). Catalysed by transketolase: A0U93_04845.
7) Sedoheptulose 7-phosphate + D-Glyceraldehyde 3-phosphate <=> D-Erythrose 4-phosphate + D-Fructose 6-phosphate (R08575, EC 2.2.1.2). Catalysed by transaldolase: A0U93_03950; transaldolase / glucose-6-phosphate isomerase: A0U93_04840.
8) D-Erythrose 4-phosphate + D-Xylulose 5-phosphate <=> D-Fructose 6-phosphate + D-Glyceraldehyde 3-phosphate. D-Fructose 6-phosphate + D-Glyceraldehyde 3-phosphate <=> D-Erythrose 4-phosphate + D-Xylulose 5-phosphate (R01067, EC 2.2.1.1). Catalysed by transketolase: A0U93_04845.
9) D-Fructose 6-phosphate <=> alpha-D-Glucose 6-phosphate. alpha-D-Glucose 6-phosphate <=> D-Fructose 6-phosphate (R13199, EC 5.3.1.9). Catalysed by transaldolase / glucose-6-phosphate isomerase: A0U93_04840.
10) alpha-D-Glucose 6-phosphate <=> beta-D-Glucose 6-phosphate (R02739, EC 5.3.1.9). Catalysed by transaldolase / glucose-6-phosphate isomerase: A0U93_04840.

Valine/isoleucine biosynthesis, pyruvate => valine / 2-oxobutanoate => isoleucine (module M00019, complete in this genome)
1) Pyruvate <=> (S)-2-Acetolactate. (S)-2-Acetolactate + CO2 <=> 2 Pyruvate (R00226, EC 2.2.1.6). Catalysed by acetolactate synthase I/II/III large subunit: A0U93_05185, A0U93_13395; acetolactate synthase I/III small subunit: A0U93_13400.
2) (S)-2-Acetolactate <=> 3-Hydroxy-3-methyl-2-oxobutanoic acid (R05071, EC 1.1.1.86). Catalysed by ketol-acid reductoisomerase: A0U93_13405.
3) 3-Hydroxy-3-methyl-2-oxobutanoic acid => (R)-2,3-Dihydroxy-3-methylbutanoate. (R)-2,3-Dihydroxy-3-methylbutanoate + NADP+ <=> 3-Hydroxy-3-methyl-2-oxobutanoic acid + NADPH + H+ (R04440, EC 1.1.1.86). Catalysed by ketol-acid reductoisomerase: A0U93_13405.
Alternative to steps 2-3: (S)-2-Acetolactate => (R)-2,3-Dihydroxy-3-methylbutanoate. (R)-2,3-Dihydroxy-3-methylbutanoate + NADP+ <=> (S)-2-Acetolactate + NADPH + H+ (R04439, EC 1.1.1.86). Catalysed by ketol-acid reductoisomerase: A0U93_13405.
4) (R)-2,3-Dihydroxy-3-methylbutanoate <=> 3-Methyl-2-oxobutanoic acid. (R)-2,3-Dihydroxy-3-methylbutanoate <=> 3-Methyl-2-oxobutanoic acid + H2O (R04441, EC 4.2.1.9). Catalysed by dihydroxy-acid dehydratase: A0U93_02275.
5) 3-Methyl-2-oxobutanoic acid <=> L-Valine. L-Valine + 2-Oxoglutarate <=> 3-Methyl-2-oxobutanoic acid + L-Glutamate (R01214, EC 2.6.1.42). Catalysed by branched-chain amino acid aminotransferase: A0U93_12030, A0U93_12930.
6) New starting compound: 2-Oxobutanoate <=> (S)-2-Aceto-2-hydroxybutanoate. Pyruvate + 2-Oxobutanoate <=> (S)-2-Aceto-2-hydroxybutanoate + CO2 (R08648, EC 2.2.1.6). Catalysed by acetolactate synthase I/II/III large subunit: A0U93_05185, A0U93_13395; acetolactate synthase I/III small subunit: A0U93_13400.
7) (S)-2-Aceto-2-hydroxybutanoate <=> (R)-3-Hydroxy-3-methyl-2-oxopentanoate (R05069, EC 1.1.1.86). Catalysed by ketol-acid reductoisomerase: A0U93_13405.
8) (R)-3-Hydroxy-3-methyl-2-oxopentanoate => (R)-2,3-Dihydroxy-3-methylpentanoate. (R)-2,3-Dihydroxy-3-methylpentanoate + NADP+ <=> (R)-3-Hydroxy-3-methyl-2-oxopentanoate + NADPH + H+ (R05068, EC 1.1.1.86). Catalysed by ketol-acid reductoisomerase: A0U93_13405.
9) (R)-2,3-Dihydroxy-3-methylpentanoate <=> (S)-3-Methyl-2-oxopentanoic acid. (R)-2,3-Dihydroxy-3-methylpentanoate <=> (S)-3-Methyl-2-oxopentanoic acid + H2O (R05070, EC 4.2.1.9). Catalysed by dihydroxy-acid dehydratase: A0U93_02275.
10) (S)-3-Methyl-2-oxopentanoic acid <=> L-Isoleucine. L-Isoleucine + 2-Oxoglutarate <=> (S)-3-Methyl-2-oxopentanoic acid + L-Glutamate (R02199, EC 2.6.1.42). Catalysed by branched-chain amino acid aminotransferase: A0U93_12030, A0U93_12930.

De novo purine biosynthesis, PRPP + glutamine => IMP (module M00048, complete in this genome)
1) 5-Phospho-alpha-D-ribose 1-diphosphate + L-Glutamine <=> 5-Phosphoribosylamine. 5-Phosphoribosylamine + Diphosphate + L-Glutamate <=> L-Glutamine + 5-Phospho-alpha-D-ribose 1-diphosphate + H2O (R01072, EC 2.4.2.14). Catalysed by amidophosphoribosyltransferase: A0U93_14480.
2) 5-Phosphoribosylamine <=> 5'-Phosphoribosylglycinamide. ATP + 5-Phosphoribosylamine + Glycine <=> ADP + Orthophosphate + 5'-Phosphoribosylglycinamide (R04144, EC 6.3.4.13). Catalysed by phosphoribosylamine---glycine ligase: A0U93_13640.
3) 5'-Phosphoribosylglycinamide <=> 5'-Phosphoribosyl-N-formylglycinamide. 10-Formyltetrahydrofolate + 5'-Phosphoribosylglycinamide <=> Tetrahydrofolate + 5'-Phosphoribosyl-N-formylglycinamide (R04325, EC 2.1.2.2). Catalysed by phosphoribosylglycinamide formyltransferase 1: A0U93_03250.
4) 5'-Phosphoribosyl-N-formylglycinamide <=> 2-(Formamido)-N1-(5'-phosphoribosyl)acetamidine. ATP + 5'-Phosphoribosyl-N-formylglycinamide + L-Glutamine + H2O <=> ADP + Orthophosphate + 2-(Formamido)-N1-(5'-phosphoribosyl)acetamidine + L-Glutamate (R04463, EC 6.3.5.3). Catalysed by phosphoribosylformylglycinamidine synthase subunit PurS: A0U93_04585; phosphoribosylformylglycinamidine synthase subunit PurQ / glutaminase: A0U93_04575; phosphoribosylformylglycinamidine synthase subunit PurL: A0U93_04570.
5) 2-(Formamido)-N1-(5'-phosphoribosyl)acetamidine <=> Aminoimidazole ribotide. ATP + 2-(Formamido)-N1-(5'-phosphoribosyl)acetamidine <=> ADP + Orthophosphate + Aminoimidazole ribotide (R04208, EC 6.3.3.1). Catalysed by phosphoribosylformylglycinamidine cyclo-ligase: A0U93_03245.
6) Aminoimidazole ribotide <=> 5-Carboxyamino-1-(5-phospho-D-ribosyl)imidazole. ATP + Aminoimidazole ribotide + HCO3- <=> ADP + Orthophosphate + 5-Carboxyamino-1-(5-phospho-D-ribosyl)imidazole (R07404, EC 6.3.4.18). Catalysed by 5-(carboxyamino)imidazole ribonucleotide synthase: A0U93_02120.
7) 5-Carboxyamino-1-(5-phospho-D-ribosyl)imidazole <=> 1-(5-Phospho-D-ribosyl)-5-amino-4-imidazolecarboxylate (R07405, EC 5.4.99.18). Catalysed by 5-(carboxyamino)imidazole ribonucleotide mutase: purE (A0U93_02125).
8) 1-(5-Phospho-D-ribosyl)-5-amino-4-imidazolecarboxylate <=> 1-(5'-Phosphoribosyl)-5-amino-4-(N-succinocarboxamide)-imidazole. ATP + 1-(5-Phospho-D-ribosyl)-5-amino-4-imidazolecarboxylate + L-Aspartate <=> ADP + Orthophosphate + 1-(5'-Phosphoribosyl)-5-amino-4-(N-succinocarboxamide)-imidazole (R04591, EC 6.3.2.6). Catalysed by phosphoribosylaminoimidazole-succinocarboxamide synthase: A0U93_04590.
9) 1-(5'-Phosphoribosyl)-5-amino-4-(N-succinocarboxamide)-imidazole <=> 1-(5'-Phosphoribosyl)-5-amino-4-imidazolecarboxamide. 1-(5'-Phosphoribosyl)-5-amino-4-(N-succinocarboxamide)-imidazole <=> Fumarate + 1-(5'-Phosphoribosyl)-5-amino-4-imidazolecarboxamide (R04559, EC 4.3.2.2). Catalysed by adenylosuccinate lyase: A0U93_04600.
10) 1-(5'-Phosphoribosyl)-5-amino-4-imidazolecarboxamide <=> 1-(5'-Phosphoribosyl)-5-formamido-4-imidazolecarboxamide. 10-Formyltetrahydrofolate + 1-(5'-Phosphoribosyl)-5-amino-4-imidazolecarboxamide <=> Tetrahydrofolate + 1-(5'-Phosphoribosyl)-5-formamido-4-imidazolecarboxamide (R04560, EC 2.1.2.3). Catalysed by phosphoribosylaminoimidazolecarboxamide formyltransferase / IMP cyclohydrolase: purH (A0U93_13145).
11) 1-(5'-Phosphoribosyl)-5-formamido-4-imidazolecarboxamide <=> IMP. IMP + H2O <=> 1-(5'-Phosphoribosyl)-5-formamido-4-imidazolecarboxamide (R01127, EC 3.5.4.10). Catalysed by phosphoribosylaminoimidazolecarboxamide formyltransferase / IMP cyclohydrolase: purH.

Histidine biosynthesis, PRPP => histidine (module M00026, complete in this genome)
1) 5-Phospho-alpha-D-ribose 1-diphosphate <=> 1-(5-Phospho-D-ribosyl)-ATP. 1-(5-Phospho-D-ribosyl)-ATP + Diphosphate <=> ATP + 5-Phospho-alpha-D-ribose 1-diphosphate (R01071, EC 2.4.2.17). Catalysed by ATP phosphoribosyltransferase: hisG (A0U93_13025); ATP phosphoribosyltransferase regulatory subunit: A0U93_05645.
2) 1-(5-Phospho-D-ribosyl)-ATP <=> Phosphoribosyl-AMP. 1-(5-Phospho-D-ribosyl)-ATP + H2O <=> Phosphoribosyl-AMP + Diphosphate (R04035, EC 3.6.1.31). Catalysed by phosphoribosyl-ATP pyrophosphohydrolase: A0U93_01900, A0U93_14470.
3) Phosphoribosyl-AMP <=> 5-(5-Phospho-D-ribosylaminoformimino)-1-(5-phosphoribosyl)-imidazole-4-carboxamide. Phosphoribosyl-AMP + H2O <=> 5-(5-Phospho-D-ribosylaminoformimino)-1-(5-phosphoribosyl)-imidazole-4-carboxamide (R04037, EC 3.5.4.19). Catalysed by phosphoribosyl-AMP cyclohydrolase: A0U93_03630.
4) 5-(5-Phospho-D-ribosylaminoformimino)-1-(5-phosphoribosyl)-imidazole-4-carboxamide <=> N-(5'-Phospho-D-1'-ribulosylformimino)-5-amino-1-(5''-phospho-D-ribosyl)-4-imidazolecarboxamide (R04640, EC 5.3.1.16). Catalysed by phosphoribosylformimino-5-aminoimidazole carboxamide ribotide isomerase: A0U93_01910.
5) N-(5'-Phospho-D-1'-ribulosylformimino)-5-amino-1-(5''-phospho-D-ribosyl)-4-imidazolecarboxamide <=> D-erythro-1-(Imidazol-4-yl)glycerol 3-phosphate. N-(5'-Phospho-D-1'-ribulosylformimino)-5-amino-1-(5''-phospho-D-ribosyl)-4-imidazolecarboxamide + L-Glutamine <=> D-erythro-1-(Imidazol-4-yl)glycerol 3-phosphate + 1-(5'-Phosphoribosyl)-5-amino-4-imidazolecarboxamide + L-Glutamate (R04558, EC 4.3.2.10). Catalysed by imidazole glycerol-phosphate synthase subunit HisF: A0U93_01905; imidazole glycerol-phosphate synthase subunit HisH: A0U93_01915.
6) D-erythro-1-(Imidazol-4-yl)glycerol 3-phosphate <=> 3-(Imidazol-4-yl)-2-oxopropyl phosphate. D-erythro-1-(Imidazol-4-yl)glycerol 3-phosphate <=> 3-(Imidazol-4-yl)-2-oxopropyl phosphate + H2O (R03457, EC 4.2.1.19). Catalysed by imidazoleglycerol-phosphate dehydratase: A0U93_01920.
7) 3-(Imidazol-4-yl)-2-oxopropyl phosphate <=> L-Histidinol phosphate. L-Histidinol phosphate + 2-Oxoglutarate <=> 3-(Imidazol-4-yl)-2-oxopropyl phosphate + L-Glutamate (R03243, EC 2.6.1.9). Catalysed by histidinol-phosphate aminotransferase: A0U93_04860, A0U93_06465, A0U93_11920.
8) L-Histidinol phosphate <=> L-Histidinol. L-Histidinol phosphate + H2O <=> L-Histidinol + Orthophosphate (R03013, EC 3.1.3.15). Catalysed by histidinol-phosphatase: A0U93_03135.
9) L-Histidinol <=> L-Histidinal. L-Histidinol + NAD+ <=> L-Histidinal + NADH + H+ (R03012, EC 1.1.1.23). Catalysed by histidinol dehydrogenase: A0U93_13020.
10) L-Histidinal <=> L-Histidine. L-Histidinal + H2O + NAD+ <=> L-Histidine + NADH + H+ (R01163, EC 1.1.1.23). Catalysed by histidinol dehydrogenase: A0U93_13020.

Lysine biosynthesis, succinyl-DAP pathway, aspartate => lysine (module M00016, complete in this genome)
1) L-Aspartate <=> 4-Phospho-L-aspartate. ATP + L-Aspartate <=> ADP + 4-Phospho-L-aspartate (R00480, EC 2.7.2.4). Catalysed by aspartate kinase: A0U93_02680.
2) 4-Phospho-L-aspartate <=> L-Aspartate 4-semialdehyde. L-Aspartate 4-semialdehyde + Orthophosphate + NADP+ <=> 4-Phospho-L-aspartate + NADPH + H+ (R02291, EC 1.2.1.11). Catalysed by aspartate-semialdehyde dehydrogenase: A0U93_06845.
3) L-Aspartate 4-semialdehyde <=> (2S,4S)-4-Hydroxy-2,3,4,5-tetrahydrodipicolinate. L-Aspartate 4-semialdehyde + Pyruvate <=> (2S,4S)-4-Hydroxy-2,3,4,5-tetrahydrodipicolinate + H2O (R10147, EC 4.3.3.7). Catalysed by 4-hydroxy-tetrahydrodipicolinate synthase: A0U93_03120.
4) (2S,4S)-4-Hydroxy-2,3,4,5-tetrahydrodipicolinate <=> 2,3,4,5-Tetrahydrodipicolinate. 2,3,4,5-Tetrahydrodipicolinate + NAD+ + H2O <=> (2S,4S)-4-Hydroxy-2,3,4,5-tetrahydrodipicolinate + NADH + H+ (R04198, EC 1.17.1.8). Catalysed by 4-hydroxy-tetrahydrodipicolinate reductase: A0U93_07265. Alternatively: 2,3,4,5-Tetrahydrodipicolinate + NADP+ + H2O <=> (2S,4S)-4-Hydroxy-2,3,4,5-tetrahydrodipicolinate + NADPH + H+ (R04199, EC 1.17.1.8). Catalysed by 4-hydroxy-tetrahydrodipicolinate reductase: A0U93_07265.
5) 2,3,4,5-Tetrahydrodipicolinate <=> N-Succinyl-2-L-amino-6-oxoheptanedioate. Succinyl-CoA + 2,3,4,5-Tetrahydrodipicolinate + H2O <=> CoA + N-Succinyl-2-L-amino-6-oxoheptanedioate (R04365, EC 2.3.1.117). Catalysed by 2,3,4,5-tetrahydropyridine-2,6-dicarboxylate N-succinyltransferase: A0U93_10920.
6) N-Succinyl-2-L-amino-6-oxoheptanedioate <=> N-Succinyl-LL-2,6-diaminoheptanedioate. N-Succinyl-LL-2,6-diaminoheptanedioate + 2-Oxoglutarate <=> N-Succinyl-2-L-amino-6-oxoheptanedioate + L-Glutamate (R04475, EC 2.6.1.17). Catalysed by acetylornithine/N-succinyldiaminopimelate aminotransferase: A0U93_08015; N-succinyldiaminopimelate aminotransferase: A0U93_12320.
7) N-Succinyl-LL-2,6-diaminoheptanedioate <=> LL-2,6-Diaminoheptanedioate. N-Succinyl-LL-2,6-diaminoheptanedioate + H2O <=> Succinate + LL-2,6-Diaminoheptanedioate (R02734, EC 3.5.1.18). Catalysed by succinyl-diaminopimelate desuccinylase: A0U93_10925.
8) LL-2,6-Diaminoheptanedioate <=> meso-2,6-Diaminoheptanedioate (R02735, EC 5.1.1.7). Catalysed by diaminopimelate epimerase: A0U93_12540.
9) meso-2,6-Diaminoheptanedioate <=> L-Lysine. meso-2,6-Diaminoheptanedioate <=> L-Lysine + CO2 (R00451, EC 4.1.1.20). Catalysed by diaminopimelate decarboxylase: A0U93_02370.

Pimeloyl-ACP biosynthesis, BioC-BioH pathway, malonyl-ACP => pimeloyl-ACP (module M00572, complete in this genome)
1) Malonyl-[acyl-carrier protein] <=> Malonyl-[acp] methyl ester. Reaction R09543. No gene is listed for this step.
2) Malonyl-[acp] methyl ester <=> 3-Ketoglutaryl-[acp] methyl ester. Malonyl-[acp] methyl ester + Malonyl-[acyl-carrier protein] <=> 3-Ketoglutaryl-[acp] methyl ester + CO2 + Acyl-carrier protein (R10115, EC 2.3.1.179, 2.3.1.41). Catalysed by 3-oxoacyl-[acyl-carrier-protein] synthase I: A0U93_00960; 3-oxoacyl-[acyl-carrier-protein] synthase II: A0U93_13735.
3) 3-Ketoglutaryl-[acp] methyl ester <=> 3-Hydroxyglutaryl-[acp] methyl ester. 3-Ketoglutaryl-[acp] methyl ester + NADPH + H+ <=> 3-Hydroxyglutaryl-[acp] methyl ester + NADP+ (R10116, EC 1.1.1.100). Catalysed by 3-oxoacyl-[acyl-carrier protein] reductase: A0U93_00275, fabG, A0U93_03565, A0U93_03975, A0U93_09380, A0U93_09555, A0U93_13725.
4) 3-Hydroxyglutaryl-[acp] methyl ester <=> Enoylglutaryl-[acp] methyl ester. 3-Hydroxyglutaryl-[acp] methyl ester <=> Enoylglutaryl-[acp] methyl ester + H2O (R10117, EC 4.2.1.59). Catalysed by 3-hydroxyacyl-[acyl-carrier-protein] dehydratase: A0U93_10855.
5) Enoylglutaryl-[acp] methyl ester <=> Glutaryl-[acp] methyl ester. Enoylglutaryl-[acp] methyl ester + NADPH + H+ <=> Glutaryl-[acp] methyl ester + NADP+ (R10118, EC 1.3.1.10). Catalysed by enoyl-[acyl-carrier protein] reductase I: A0U93_04145.
6) Glutaryl-[acp] methyl ester <=> 3-Ketopimeloyl-[acp] methyl ester. Glutaryl-[acp] methyl ester + Malonyl-[acyl-carrier protein] <=> 3-Ketopimeloyl-[acp] methyl ester + CO2 + Acyl-carrier protein (R10119, EC 2.3.1.179, 2.3.1.41). Catalysed by 3-oxoacyl-[acyl-carrier-protein] synthase I: A0U93_00960; 3-oxoacyl-[acyl-carrier-protein] synthase II: A0U93_13735.
7) 3-Ketopimeloyl-[acp] methyl ester <=> 3-Hydroxypimeloyl-[acp] methyl ester. 3-Ketopimeloyl-[acp] methyl ester + NADPH + H+ <=> 3-Hydroxypimeloyl-[acp] methyl ester + NADP+ (R10120, EC 1.1.1.100). Catalysed by 3-oxoacyl-[acyl-carrier protein] reductase: A0U93_00275, fabG, A0U93_03565, A0U93_03975, A0U93_09380, A0U93_09555, A0U93_13725.
8) 3-Hydroxypimeloyl-[acp] methyl ester <=> Enoylpimeloyl-[acp] methyl ester. 3-Hydroxypimeloyl-[acp] methyl ester <=> Enoylpimeloyl-[acp] methyl ester + H2O (R10121, EC 4.2.1.59). Catalysed by 3-hydroxyacyl-[acyl-carrier-protein] dehydratase: A0U93_10855.
9) Enoylpimeloyl-[acp] methyl ester <=> Pimeloyl-[acyl-carrier protein] methyl ester. Enoylpimeloyl-[acp] methyl ester + NADPH + H+ <=> Pimeloyl-[acyl-carrier protein] methyl ester + NADP+ (R10122, EC 1.3.1.10). Catalysed by enoyl-[acyl-carrier protein] reductase I: A0U93_04145.
10) Pimeloyl-[acyl-carrier protein] methyl ester <=> Pimeloyl-[acyl-carrier protein]. Pimeloyl-[acyl-carrier protein] methyl ester + H2O <=> Pimeloyl-[acyl-carrier protein] + Methanol (R09725, EC 3.1.1.85). Catalysed by pimeloyl-[acyl-carrier protein] methyl ester esterase: A0U93_01515.

Deoxyribonucleotide biosynthesis, ADP/GDP/CDP/UDP => dATP/dGTP/dCTP/dUTP (module M00053, complete in this genome)
1) ADP <=> dADP. dADP + Thioredoxin disulfide + H2O <=> Thioredoxin + ADP (R02017, EC 1.17.4.1). Catalysed by ribonucleoside-diphosphate reductase alpha chain: A0U93_04115, A0U93_10625; ribonucleoside-diphosphate reductase beta chain: A0U93_04110.
2) dADP <=> dATP. ATP + dADP <=> ADP + dATP (R01137, EC 2.7.4.6). Catalysed by nucleoside-diphosphate kinase: ndk (A0U93_03265).
3) New starting compound: GDP <=> dGDP. dGDP + Thioredoxin disulfide + H2O <=> GDP + Thioredoxin (R02019, EC 1.17.4.1). Catalysed by ribonucleoside-diphosphate reductase alpha chain: A0U93_04115, A0U93_10625; ribonucleoside-diphosphate reductase beta chain: A0U93_04110.
4) dGDP <=> dGTP. ATP + dGDP <=> ADP + dGTP (R01857, EC 2.7.4.6). Catalysed by nucleoside-diphosphate kinase: ndk.
5) New starting compound: CDP <=> dCDP. dCDP + Thioredoxin disulfide + H2O <=> Thioredoxin + CDP (R02024, EC 1.17.4.1). Catalysed by ribonucleoside-diphosphate reductase alpha chain: A0U93_04115, A0U93_10625; ribonucleoside-diphosphate reductase beta chain: A0U93_04110.
6) dCDP <=> dCTP. ATP + dCDP <=> ADP + dCTP (R02326, EC 2.7.4.6). Catalysed by nucleoside-diphosphate kinase: ndk.
7) New starting compound: UDP <=> dUDP. dUDP + Thioredoxin disulfide + H2O <=> Thioredoxin + UDP (R02018, EC 1.17.4.1). Catalysed by ribonucleoside-diphosphate reductase alpha chain: A0U93_04115, A0U93_10625; ribonucleoside-diphosphate reductase beta chain: A0U93_04110.
8) dUDP <=> dUTP. ATP + dUDP <=> ADP + dUTP (R02331, EC 2.7.4.6). Catalysed by nucleoside-diphosphate kinase: ndk.

PreQ1 biosynthesis, GTP => 7-Aminomethyl-7-deazaguanine (module M00988, complete in this genome)
1) GTP <=> Formamidopyrimidine nucleoside triphosphate. GTP + H2O <=> Formamidopyrimidine nucleoside triphosphate (R00428, EC 3.5.4.16). Catalysed by GTP cyclohydrolase IA: A0U93_12955.
2) Formamidopyrimidine nucleoside triphosphate <=> 2,5-Diaminopyrimidine nucleoside triphosphate. Formamidopyrimidine nucleoside triphosphate + H2O <=> 2,5-Diaminopyrimidine nucleoside triphosphate + Formate (R05046, EC 3.5.4.16). Catalysed by GTP cyclohydrolase IA: A0U93_12955.
3) 2,5-Diaminopyrimidine nucleoside triphosphate <=> 2,5-Diamino-6-(5'-triphosphoryl-3',4'-trihydroxy-2'-oxopentyl)-amino-4-oxopyrimidine (R05048, EC 3.5.4.16). Catalysed by GTP cyclohydrolase IA: A0U93_12955.
4) 2,5-Diamino-6-(5'-triphosphoryl-3',4'-trihydroxy-2'-oxopentyl)-amino-4-oxopyrimidine <=> 7,8-Dihydroneopterin 3'-triphosphate. 7,8-Dihydroneopterin 3'-triphosphate + H2O <=> 2,5-Diamino-6-(5'-triphosphoryl-3',4'-trihydroxy-2'-oxopentyl)-amino-4-oxopyrimidine (R04639, EC 3.5.4.16). Catalysed by GTP cyclohydrolase IA: A0U93_12955.
5) 7,8-Dihydroneopterin 3'-triphosphate <=> 6-Carboxy-5,6,7,8-tetrahydropterin. 7,8-Dihydroneopterin 3'-triphosphate + H2O <=> 6-Carboxy-5,6,7,8-tetrahydropterin + Acetaldehyde + Triphosphate (R09959, EC 4.1.2.50). Catalysed by 6-pyruvoyltetrahydropterin/6-carboxytetrahydropterin synthase: A0U93_01975.
6) 6-Carboxy-5,6,7,8-tetrahydropterin <=> 7-Carboxy-7-carbaguanine. 6-Carboxy-5,6,7,8-tetrahydropterin <=> 7-Carboxy-7-carbaguanine + Ammonia (R10002, EC 4.3.99.3). Catalysed by 7-carboxy-7-deazaguanine synthase: A0U93_01985.
7) 7-Carboxy-7-carbaguanine <=> 7-Cyano-7-carbaguanine. 2 ATP + Ammonia + 7-Carboxy-7-carbaguanine <=> 2 AMP + 2 Diphosphate + 7-Cyano-7-carbaguanine (R09978, EC 6.3.4.20). Catalysed by 7-cyano-7-deazaguanine synthase: A0U93_01980.
8) 7-Cyano-7-carbaguanine <=> 7-Aminomethyl-7-carbaguanine. 7-Aminomethyl-7-carbaguanine + 2 NADP+ <=> 7-Cyano-7-carbaguanine + 2 NADPH + 2 H+ (R07605, EC 1.7.1.13). Catalysed by 7-cyano-7-deazaguanine reductase: A0U93_11290.
